AGORA2 Escherichia coli O104 H4 str C236 11: Citric acid cycle
Organism: Escherichia coli O104 H4 str C236 11
26 reactions and 38 genes.

reaction | equation | compartment | EC | gene rule | PMID
aconitase (half-reaction A, Citrate hydro-lyase) | Citrate ⇌ cis-Aconitate + H2O | cytosol | 4.2.1.3 | EUBG_RS23145 or (EUBG_RS16385 and EUBG_RS16385) | -
aconitase (half-reaction B, Isocitrate hydro-lyase) | cis-Aconitate + H2O ⇌ Isocitrate | cytosol | 4.2.1.3 | EUBG_RS23145 or (EUBG_RS16385 and EUBG_RS16385) | -
isocitrate dehydrogenase NAD irreversible | Isocitrate + NAD+ → 2-Oxoglutarate + CO2 + NADH | cytosol | - | - | -
2-oxoglutarate dehydrogenase | 2-Oxoglutarate + H+ + Thiamine diphosphate → 3-Carboxy-1-hydroxypropyl-ThPP + CO2 | cytosol | 1.2.4.2 | 1048256.3.1057_11.peg or 1048256.3.1058_12.peg or 1048256.3.444_13.peg | -
3-Carboxy-1-hydroxypropyl-ThPP:lipoamide | 3-Carboxy-1-hydroxypropyl-ThPP + lipoamide ⇌ S-Succinyldihydrolipoamide + Thiamine diphosphate | cytosol | 1.2.4.2 | 1048256.3.1057_11.peg or 1048256.3.1058_12.peg or 1048256.3.444_13.peg | -
Isocitrate Dehydrogenase (NADP) | Isocitrate + NADP+ → 2-Oxoglutarate + CO2 + NADPH | cytosol | 1.1.1.42 | 1048256.3.1718_7.peg | -
Isocitrate lyase | Isocitrate → glyoxylate + Succinate | cytosol | 4.1.3.1 | 1048256.3.5038_41.peg | -
succinate dehydrogenase | FAD + Succinate → FADH2 + Fumarate | cytosol | - | - | -
fumarate reductase | Fumarate + Menaquinol 8 → Menaquinone 8 + Succinate | cytosol | 1.3.99.1 | 1048256.3.46_26.peg or 1048256.3.47_24.peg | -
Malate dehydrogenase (menaquinone 8 as acceptor) | L-malate + Menaquinone 8 → Menaquinol 8 + Oxaloacetate | cytosol | 1.1.5.4 | 1048256.3.3023_40.peg | -
Malate Dehydrogenase | L-malate + NAD+ ⇌ H+ + NADH + Oxaloacetate | cytosol | 1.1.1.299, 1.1.1.37 | 1048256.3.1189_38.peg or 1048256.3.4169_38.peg | -
ITP oxaloacetate carboxy lyase adding ITP phosphoenolpyruvate forming, irreversible | ITP(3-) + Oxaloacetate → CO2 + IDP(3-) + Phosphoenolpyruvate | cytosol | - | EUBG_RS03530 or WP_000050117.1 | -
Oxaloacetate synthase, reversible | Citrate + CoA + H+ ⇌ Acetyl-CoA + H2O + Oxaloacetate | cytosol | 2.3.3.1, 2.3.3.3, 4.1.3.7 | 1048256.3.1051.peg | -
phosphoenolpyruvate carboxykinase | ATP + Oxaloacetate → ADP + CO2 + Phosphoenolpyruvate | cytosol | 4.1.1.49 | EUBG_RS04875 | -
succinate dehydrogenase (irreversible) (menaquinone8) | Menaquinone 8 + Succinate → Fumarate + Menaquinol 8 | cytosol | - | 1048256.3.1053_29.peg or 1048256.3.1054_33.peg | -
fumarate reductase | 2-Demethylmenaquinol 8 + Fumarate → 2-Demethylmenaquinone 8 + Succinate | cytosol | 1.3.99.1 | 1048256.3.46_26.peg or 1048256.3.47_24.peg | -
succinate dehydrogenase (irreversible) | Ubiquinone-8 + Succinate → Fumarate + Ubiquinol-8 | cytosol | 1.3.5.2 | 1048256.3.1053_29.peg or 1048256.3.1054_33.peg | -
fumarate reductase | Fumarate + Ubiquinol-8 → Ubiquinone-8 + Succinate | cytosol | 1.3.99.1 | - | -
succinyl-CoA synthetase (ADP-forming) | ATP + CoA + Succinate ⇌ ADP + phosphate + Succinyl-CoA | cytosol | 6.2.1.5 | 1048256.3.1059_21.peg or 1048256.3.1060_20.peg | -
succinyl-CoA:enzyme N6-(dihydrolipoyl)lysine S-succinyltransferase, irreversible | dihydrolipoamide + Succinyl-CoA → S-Succinyldihydrolipoamide + CoA | cytosol | - | 1048256.3.1057_11.peg or 1048256.3.1058_12.peg or 1048256.3.444_13.peg | -
Fumarase | Fumarate + H2O ⇌ L-malate | cytosol | 4.2.1.2 | 1048256.3.2258_36.peg or 1048256.3.2259_34.peg or 1048256.3.32_36.peg or 1048256.3.5155_34.peg | -
(S)-Malate:FAD oxidoreductase, irreversible | FAD + L-malate → FADH2 + Oxaloacetate | cytosol | - | EUBG_RS11050 or WP_000758086.1 | -
Malate dehydrogenase (ubiquinone 8 as acceptor) | L-malate + Ubiquinone-8 → Oxaloacetate + Ubiquinol-8 | cytosol | 1.1.5.4 | 1048256.3.3023_40.peg | -
malic enzyme (NAD) | L-malate + NAD+ → CO2 + NADH + Pyruvate | cytosol | 1.1.1.38 | WP_000433475.1 or EUBG_RS15555 | -
Citrate Lyase | Citrate → Acetate + Oxaloacetate | cytosol | 4.1.3.6 | EUBG_RS20725 or EUBG_RS20730 or EUBG_RS20720 | -
succinate dehyrdogenase | FADH2 + Ubiquinone-8 ⇌ FAD + Ubiquinol-8 | cytosol | 1.3.99.1 | ((EUBG_RS20250 or EUBG_RS24920) and (EUBG_RS24915 or EUBG_RS20255 or WP_000775540.1)) or EUBG_RS20265 or EUBG_RS20260 | -